AGORA2 Streptococcus pyogenes ATCC 10782: Starch and sucrose metabolism
Organism: Streptococcus pyogenes ATCC 10782
14 reactions and 5 genes.

1. Amylomaltase (maltotriose), EC 2.4.1.25
   Maltose + maltotriose => D-glucose + Maltotetraose  (cytosol)
   Genes: HMPREF0841_RS05415
   MetaNetX MNXR94163

2. beta-glucosidase (methyl-alpha-D-glucoside), EC 3.2.1.21
   H2O + alpha-Methyl-D-glucoside <=> D-glucose + methanol  (cytosol)
   Genes: HMPREF0841_RS05520 or HMPREF0841_RS06295
   MetaNetX MNXR94312

3. beta-glucosidase, EC 3.2.1.21
   H2O + beta-Methylglucoside <=> D-glucose + methanol  (cytosol)
   Genes: HMPREF0841_RS06295 or HMPREF0841_RS05520
   MetaNetX MNXR94313

4. Amylomaltase (maltotetraose), EC 2.4.1.25
   Maltose + Maltotetraose => D-glucose + maltopentaose  (cytosol)
   Genes: HMPREF0841_RS05415
   MetaNetX MNXR94164

5. Amylomaltase (maltopentaose), EC 2.4.1.25
   Maltose + maltopentaose => D-glucose + Maltohexaose  (cytosol)
   Genes: HMPREF0841_RS05415
   MetaNetX MNXR94165

6. Amylomaltase (maltohexaose), EC 2.4.1.25
   Maltose + Maltohexaose => D-glucose + maltoheptaose  (cytosol)
   Genes: HMPREF0841_RS05415
   MetaNetX MNXR94166

7. Maltodextrin phosphorylase (maltoheptaose), EC 2.4.1.1
   maltoheptaose + phosphate <=> D-Glucose 1-phosphate + Maltohexaose  (cytosol)
   Genes: HMPREF0841_RS05410
   MetaNetX MNXR39736

8. Maltodextrin phosphorylase (maltopentaose), EC 2.4.1.1
   maltopentaose + phosphate <=> D-Glucose 1-phosphate + Maltotetraose  (cytosol)
   Genes: HMPREF0841_RS05410
   MetaNetX MNXR83380

9. Maltodextrin phosphorylase (maltohexaose), EC 2.4.1.1
   Maltohexaose + phosphate <=> D-Glucose 1-phosphate + maltopentaose  (cytosol)
   Genes: HMPREF0841_RS05410
   MetaNetX MNXR39735

10. 1,4-beta-D-Glucan glucohydrolase, EC 3.2.1.21
   cellobiose + H2O => 2 D-glucose  (cytosol)
   Genes: HMPREF0841_RS05520 or HMPREF0841_RS06295
   MetaNetX MNXR6106

11. beta-fructofuranosidase, EC 3.2.1.26
   H2O + Sucrose 6-phosphate => D-Fructose + D-Glucose 6-phosphate  (cytosol)
   MetaNetX MNXR82862

12. glycogen phosphorylase
   Glycogen + phosphate => D-Glucose 1-phosphate  (cytosol)
   Genes: HMPREF0841_RS05410
   MetaNetX MNXR93939

13. maltose-6-phosphate hydrolase, EC 3.2.1.122
   H2O + Maltose 6-phosphate => D-Glucose 6-phosphate + D-glucose  (cytosol)
   MetaNetX MNXR93691

14. trehalose-6-phosphate hydrolase, EC 3.2.1.93
   H2O + alpha,alpha-Trehalose 6-phosphate => D-Glucose 6-phosphate + D-glucose  (cytosol)
   Genes: HMPREF0841_RS08435
   MetaNetX MNXR93690

Genes: HMPREF0841_RS05415, HMPREF0841_RS05520, HMPREF0841_RS06295, HMPREF0841_RS05410, HMPREF0841_RS08435